EMBL GEMs Propionibacterium namnetense NTS 31307302: Nucleotide Salvage Pathway
Organism: Propionibacterium namnetense NTS 31307302
95 reactions and 42 genes.
The model file names no subsystems; reactions are grouped by the subsystem or pathway that their identifiers have in BiGG, VMH, KEGG or MetaCyc, so a group may be only a fragment of its pathway.

1. 2',3'-cyclic-nucleotide phosphodiesterase (UMP) (periplasm) (23PDE2pp), EC 3.1.4.16
   2',3'-Cyclic UMP + H2O => 3'-UMP + H+  (periplasm)
   Genes: WP_063811613.1

2. 3'-nucleotidase (UMP) (periplasm) (3NTD2pp), EC 3.1.3.6
   3'-UMP + H2O => Phosphate + Uridine  (periplasm)
   Genes: WP_063811613.1

3. 2',3'-cyclic-nucleotide phosphodiesterase (CMP) (periplasm) (23PDE4pp), EC 3.1.4.16
   2',3'-Cyclic CMP + H2O => 3'-cmp + H+  (periplasm)
   Genes: WP_063811613.1

4. 3'-nucleotidase (CMP) (periplasm) (3NTD4pp), EC 3.1.3.6
   3'-cmp + H2O => Cytidine + Phosphate  (periplasm)
   Genes: WP_063811613.1

5. 2',3'-cyclic-nucleotide phosphodiesterase (AMP) (periplasm) (23PDE7pp), EC 3.1.4.16
   2',3'-Cyclic AMP + H2O => 3'-AMP + H+  (periplasm)
   Genes: WP_063811613.1

6. 3'-nucleotidase (AMP) (periplasm) (3NTD7pp), EC 3.1.3.6
   3'-AMP + H2O => Adenosine + Phosphate  (periplasm)
   Genes: WP_063811613.1

7. 2',3'-cyclic-nucleotide phosphodiesterase (GMP) (periplasm) (23PDE9pp), EC 3.1.4.16
   2',3'-Cyclic GMP + H2O => 3'-GMP + H+  (periplasm)
   Genes: WP_063811613.1

8. 3'-nucleotidase (GMP) (periplasm) (3NTD9pp), EC 3.1.3.6
   3'-GMP + H2O => Guanosine + Phosphate  (periplasm)
   Genes: WP_063811613.1

9. Adenylate kinase (ADK1), EC 2.7.4.3
   AMP + ATP <=> 2 ADP  (cytosol)
   Genes: WP_002549926.1

10. Adentylate kinase (GTP) (ADK3), EC 2.7.4.4
   AMP + GTP <=> ADP + GDP  (cytosol)
   Genes: WP_002549926.1

11. Ap4A synthetase (AP4AS), EC 2.7.7
   2 ATP + H+ => P1,P4-Bis(5'-adenosyl) tetraphosphate + Diphosphate  (cytosol)
   Genes: WP_082864021.1

12. Ap4A hydrolase (AP4AH), EC 3.6.1.41
   P1,P4-Bis(5'-adenosyl) tetraphosphate + H2O => 2 ADP + 2 H+  (cytosol)
   Genes: WP_063810988.1

13. ATP amine hydrolysis (spontaneous) (ATPHs), EC 3.5.4.18
   ATP + H+ + H2O => ITP + Ammonium  (cytosol)
   Genes: none (spontaneous)

14. Adentylate kinase (ITP) (ADK4)
   AMP + ITP <=> ADP + IDP  (cytosol)
   Genes: WP_002549926.1

15. Nucleoside-triphosphatase (ITP) (NTP10), EC 3.6.1.5
   H2O + ITP => H+ + IDP + Phosphate  (cytosol)
   Genes: WP_063811252.1

16. Nucleoside triphosphate pyrophosphorylase (itp) (NTPP9), EC 3.6.1.8
   H2O + ITP => H+ + IMP + Diphosphate  (cytosol)
   Genes: WP_063810917.1 or WP_063811478.1

17. Cytosine deaminase (CSND), EC 3.5.4.1
   Cytosine + H+ + H2O => Ammonium + Uracil  (cytosol)
   Genes: WP_002549172.1

18. Deoxyuridine phosphorylase (DURIPP), EC 2.4.2.4
   Deoxyuridine + Phosphate <=> 2-Deoxy-D-ribose 1-phosphate + Uracil  (cytosol)

19. Purine-nucleoside phosphorylase (Deoxyadenosine) (PUNP2), EC 2.4.2.1
   Deoxyadenosine + Phosphate <=> 2-Deoxy-D-ribose 1-phosphate + Adenine  (cytosol)
   Genes: WP_063811516.1

20. Purine-nucleoside phosphorylase (Deoxyguanosine) (PUNP4), EC 2.4.2.4
   Deoxyguanosine + Phosphate <=> 2-Deoxy-D-ribose 1-phosphate + Guanine  (cytosol)
   Genes: WP_063811516.1

21. Purine-nucleoside phosphorylase (Deoxyinosine) (PUNP6), EC 2.4.2.4
   Deoxyinosine + Phosphate <=> 2-Deoxy-D-ribose 1-phosphate + Hypoxanthine  (cytosol)
   Genes: WP_063811516.1

22. Thymidine phosphorylase (TMDPP), EC 2.4.2.4
   Phosphate + Thymidine <=> 2-Deoxy-D-ribose 1-phosphate + Thymine  (cytosol)
   Genes: WP_063811290.1

23. Hypoxanthine phosphoribosyltransferase (Hypoxanthine) (HXPRT), EC 2.4.2.8
   Hypoxanthine + 5-Phospho-alpha-D-ribose 1-diphosphate => IMP + Diphosphate  (cytosol)
   Genes: WP_002549306.1 or WP_002549574.1

24. Purine-nucleoside phosphorylase (Inosine) (PUNP5), EC 2.4.2.15
   Inosine + Phosphate <=> Hypoxanthine + Alpha-D-Ribose 1-phosphate  (cytosol)
   Genes: WP_063811516.1

25. Purine-nucleoside phosphorylase (Adenosine) (PUNP1), EC 2.4.2.1
   Adenosine + Phosphate <=> Adenine + Alpha-D-Ribose 1-phosphate  (cytosol)
   Genes: WP_063811516.1

26. Adenine phosphoribosyltransferase (ADPT), EC 2.4.2.8
   Adenine + 5-Phospho-alpha-D-ribose 1-diphosphate => AMP + Diphosphate  (cytosol)
   Genes: WP_002548984.1

27. Purine-nucleoside phosphorylase (Guanosine) (PUNP3), EC 2.4.2.15
   Guanosine + Phosphate <=> Guanine + Alpha-D-Ribose 1-phosphate  (cytosol)
   Genes: WP_063811516.1

28. Guanine phosphoribosyltransferase (GUAPRT), EC 2.4.2.8
   Guanine + 5-Phospho-alpha-D-ribose 1-diphosphate => GMP + Diphosphate  (cytosol)
   Genes: WP_002548984.1 or WP_002549306.1

29. Guanylate kinase (GMP:ATP) (GK1), EC 2.7.4.8
   ATP + GMP <=> ADP + GDP  (cytosol)
   Genes: WP_002548746.1 or WP_063811500.1

30. 5'-nucleotidase (GMP) (NTD9), EC 3.1.3.5
   GMP + H2O => Guanosine + Phosphate  (cytosol)
   Genes: WP_063811613.1

31. Purine-nucleoside phosphorylase (Xanthosine) (PUNP7), EC 2.4.2.1
   Phosphate + Xanthosine <=> Alpha-D-Ribose 1-phosphate + Xanthine  (cytosol)
   Genes: WP_063811516.1

32. Pyrimidine-nucleoside phosphorylase (uracil) (PYNP2r), EC 2.4.2.3
   Phosphate + Uridine <=> Alpha-D-Ribose 1-phosphate + Uracil  (cytosol)

33. Uracil phosphoribosyltransferase (UPPRT), EC 2.4.2.9
   5-Phospho-alpha-D-ribose 1-diphosphate + Uracil => Diphosphate + UMP  (cytosol)
   Genes: WP_002548419.1 or WP_081474432.1

34. 5'-nucleotidase (UMP) (NTD2), EC 3.1.3.5
   H2O + UMP => Phosphate + Uridine  (cytosol)
   Genes: WP_063811613.1

35. UMP kinase (UMPK), EC 2.7.4.4
   ATP + UMP <=> ADP + UDP  (cytosol)
   Genes: WP_002548641.1 or WP_042842505.1

36. Xanthine phosphoribosyltransferase (XPPT), EC 2.4.2.8
   5-Phospho-alpha-D-ribose 1-diphosphate + Xanthine => Diphosphate + Xanthosine 5'-phosphate  (cytosol)
   Genes: WP_002549306.1

37. 5'-nucleotidase (XMP) (NTD10), EC 3.1.3.5
   H2O + Xanthosine 5'-phosphate => Phosphate + Xanthosine  (cytosol)
   Genes: WP_063811613.1

38. Cytidylate kinase (CMP) (CYTK1), EC 2.7.4.25
   ATP + CMP <=> ADP + CDP  (cytosol)
   Genes: WP_002548641.1

39. Nucleoside-diphosphate kinase (ATP:CDP) (NDPK3), EC 2.7.4.6
   ATP + CDP <=> ADP + CTP  (cytosol)
   Genes: WP_042842647.1

40. Nucleoside-triphosphatase (CTP) (NTP5), EC 3.6.1.5
   CTP + H2O => CDP + H+ + Phosphate  (cytosol)
   Genes: WP_063811252.1

41. Ribonucleoside-diphosphate reductase (CDP) (RNDR3), EC 1.17.4.1
   CDP + Reduced thioredoxin => DCDP + H2O + Oxidized thioredoxin  (cytosol)
   Genes: WP_002548519.1 or WP_063811185.1 or (WP_063811736.1 and WP_063811737.1)

42. Cytidylate kinase (dCMP) (CYTK2), EC 2.7.4.25
   ATP + DCMP <=> ADP + DCDP  (cytosol)
   Genes: WP_002548641.1

43. Nucleoside-diphosphate kinase (ATP:dCDP) (NDPK7), EC 2.7.4.6
   ATP + DCDP <=> ADP + DCTP  (cytosol)
   Genes: WP_042842647.1

44. Nucleoside triphosphate pyrophosphorylase (dctp) (NTPP3), EC 3.6.1.65
   DCTP + H2O => DCMP + H+ + Diphosphate  (cytosol)
   Genes: WP_063810917.1 or WP_082863971.1

45. 5'-nucleotidase (dCMP) (NTD3), EC 3.1.3.89
   DCMP + H2O => Deoxycytidine + Phosphate  (cytosol)
   Genes: WP_063811613.1

46. Deoxycytidine deaminase (DCYTD), EC 3.5.4.5
   Deoxycytidine + H+ + H2O => Deoxyuridine + Ammonium  (cytosol)

47. Deoxyuridine kinase (ATP:Deoxyuridine) (DURIK1), EC 2.7.1.21
   ATP + Deoxyuridine => ADP + DUMP + H+  (cytosol)
   Genes: WP_042842604.1

48. 5'-nucleotidase (dUMP) (NTD1), EC 3.1.3.89
   DUMP + H2O => Deoxyuridine + Phosphate  (cytosol)
   Genes: WP_063811613.1

49. Thymidylate synthase (TMDS), EC 2.1.1.45
   DUMP + 5,10-Methylenetetrahydrofolate => 7,8-Dihydrofolate + DTMP  (cytosol)
   Genes: WP_063811477.1

50. DTMP kinase (DTMPK), EC 2.7.4.9
   ATP + DTMP <=> ADP + DTDP  (cytosol)
   Genes: WP_063810804.1

51. Nucleoside-diphosphate kinase (ATP:dTDP) (NDPK4), EC 2.7.4.6
   ATP + DTDP <=> ADP + DTTP  (cytosol)
   Genes: WP_042842647.1

52. Nucleoside triphosphate pyrophosphorylase (dttp) (NTPP7), EC 3.6.1.19
   DTTP + H2O => DTMP + H+ + Diphosphate  (cytosol)
   Genes: WP_063810917.1 or WP_082863971.1

53. 5'-nucleotidase (dTMP) (NTD5), EC 3.1.3.89
   DTMP + H2O => Phosphate + Thymidine  (cytosol)
   Genes: WP_063811613.1

54. Thymidine kinase (ATP:thymidine) (TMDK1), EC 2.7.1.21
   ATP + Thymidine => ADP + DTMP + H+  (cytosol)
   Genes: WP_042842604.1

55. Uridylate kinase (dUMP) (URIDK2r), EC 2.7.4.9
   ATP + DUMP <=> ADP + DUDP  (cytosol)
   Genes: WP_002548641.1 or WP_063810804.1

56. Nucleoside-diphosphate kinase (ATP:dUDP) (NDPK6), EC 2.7.4.6
   ATP + DUDP <=> ADP + DUTP  (cytosol)
   Genes: WP_042842647.1

57. DUTP diphosphatase (DUTPDP), EC 3.6.1.23
   DUTP + H2O => DUMP + H+ + Diphosphate  (cytosol)
   Genes: WP_002548901.1 or WP_063810917.1 or WP_082863971.1

58. Nucleoside triphosphate pyrophosphorylase (ctp) (NTPP4), EC 3.6.1.8
   CTP + H2O => CMP + H+ + Diphosphate  (cytosol)
   Genes: WP_063810917.1

59. Ribonucleoside triphosphate reductase  CTP (RNTR3), EC 1.17.4.2
   CTP + Reduced thioredoxin => DCTP + H2O + Oxidized thioredoxin  (cytosol)
   Genes: WP_063811757.1

60. Ribonucleoside-triphosphate reductase (CTP) (flavodoxin) (RNTR3c2)
   CTP + 2 Flavodoxin reduced + 2 H+ => DCTP + 2 Flavodoxin semi oxidized + H2O  (cytosol)

61. Diguanylate cyclase (DGUNC)
   2 GTP => 2 Diphosphate + Cyclic diguanosine monophosphate  (cytosol)
   Genes: WP_002550060.1 or WP_063810837.1 or WP_063811752.1 or WP_082863946.1

62. GTP diphosphohydrolase (GTPH1), EC 3.6.1.5
   GTP + 2 H2O => GMP + 2 H+ + 2 Phosphate  (cytosol)
   Genes: WP_002548846.1

63. GTP amine hydrolysis (spontaneous) (GTPHs)
   GTP + H+ + H2O => Ammonium + XTP  (cytosol)
   Genes: none (spontaneous)

64. Nucleoside triphosphate pyrophosphorylase (xtp) (NTPP11), EC 3.6.1.66
   H2O + XTP => H+ + Diphosphate + Xanthosine 5'-phosphate  (cytosol)
   Genes: WP_063811478.1

65. Linear diguanylate phosphodiesterase (LDGUNPD)
   H2O + 5-Phosphoguanylyl(3->5)guanosine => 2 GMP + H+  (cytosol)

66. Nucleoside-diphosphate kinase (ATP:GDP) (NDPK1), EC 2.7.4.6
   ATP + GDP <=> ADP + GTP  (cytosol)
   Genes: WP_042842647.1

67. Nucleoside-diphosphate kinase (ATP:UDP) (NDPK2), EC 2.7.4.6
   ATP + UDP <=> ADP + UTP  (cytosol)
   Genes: WP_042842647.1

68. Nucleoside triphosphate pyrophosphorylase (utp) (NTPP8), EC 3.6.1.8
   H2O + UTP => H+ + Diphosphate + UMP  (cytosol)
   Genes: WP_063810917.1

69. Ribonucleoside triphosphate reductase  UTP (RNTR4), EC 1.17.4.2
   Reduced thioredoxin + UTP => DUTP + H2O + Oxidized thioredoxin  (cytosol)
   Genes: WP_063811757.1

70. Nicotinate-nucleotide adenylyltransferase (NNATr), EC 2.7.7.18
   ATP + H+ + Nicotinate D-ribonucleotide <=> Deamino-NAD+ + Diphosphate  (cytosol)
   Genes: WP_002548626.1

71. 5'-nucleotidase (UMP) (NTD2pp), EC 3.1.3.5
   H2O + UMP => Phosphate + Uridine  (periplasm)
   Genes: WP_082864048.1

72. 5'-nucleotidase (CMP) (NTD4), EC 3.1.3.91
   CMP + H2O => Cytidine + Phosphate  (cytosol)
   Genes: WP_063811613.1

73. Cytidine deaminase (CYTD), EC 3.5.4.5
   Cytidine + H+ + H2O => Ammonium + Uridine  (cytosol)
   Genes: WP_002549942.1

74. 5'-nucleotidase (AMP) (NTD7), EC 3.1.3.5
   AMP + H2O => Adenosine + Phosphate  (cytosol)
   Genes: WP_063811613.1

75. Adenosine deaminase (ADA), EC 3.5.4.4
   Adenosine + H+ + H2O => Inosine + Ammonium  (cytosol)
   Genes: WP_002549036.1

76. Inosine hydrolase (INSH), EC 3.2.2.8
   H2O + Inosine => Hypoxanthine + D-Ribose  (cytosol)
   Genes: WP_002550265.1

77. Adenosine kinase (ADNK1), EC 2.7.1.74
   Adenosine + ATP => ADP + AMP + H+  (cytosol)
   Genes: WP_002549926.1

78. Nucleoside-triphosphatase (GTP) (NTP3), EC 3.6.5.6
   GTP + H2O => GDP + H+ + Phosphate  (cytosol)
   Genes: WP_063811252.1

79. Nucleoside triphosphate pyrophosphorylase (gtp) (NTPP2), EC 3.6.1.8
   GTP + H2O => GMP + H+ + Diphosphate  (cytosol)
   Genes: WP_063810917.1

80. Nucleoside triphosphate pyrophosphorylase (atp) (NTPP6), EC 3.6.1.8
   ATP + H2O => AMP + H+ + Diphosphate  (cytosol)
   Genes: WP_063810917.1

81. Ribonucleoside-diphosphate reductase (ADP) (RNDR1), EC 1.17.4.1
   ADP + Reduced thioredoxin => DADP + H2O + Oxidized thioredoxin  (cytosol)
   Genes: WP_002548519.1 or WP_063811185.1 or (WP_063811736.1 and WP_063811737.1)

82. Deoxyadenylate kinase (DADK), EC 2.7.4.3
   ATP + DAMP <=> ADP + DADP  (cytosol)
   Genes: WP_002549794.1 or WP_002549926.1

83. Nucleoside-diphosphate kinase (ATP:dADP) (NDPK8), EC 2.7.4.6
   ATP + DADP <=> ADP + DATP  (cytosol)
   Genes: WP_042842647.1

84. Nucleoside triphosphate pyrophosphorylase (datp) (NTPP5), EC 3.6.1.19
   DATP + H2O => DAMP + H+ + Diphosphate  (cytosol)
   Genes: WP_063810917.1

85. 5'-nucleotidase (dAMP) (NTD6), EC 3.1.3.89
   DAMP + H2O => Deoxyadenosine + Phosphate  (cytosol)
   Genes: WP_063811613.1

86. Deoxyadenosine deaminase (DADA), EC 3.5.4.4
   Deoxyadenosine + H+ + H2O => Deoxyinosine + Ammonium  (cytosol)

87. Ribonucleoside-diphosphate reductase (GDP) (RNDR2), EC 1.17.4.1
   GDP + Reduced thioredoxin => DGDP + H2O + Oxidized thioredoxin  (cytosol)
   Genes: WP_002548519.1 or WP_063811185.1 or (WP_063811736.1 and WP_063811737.1)

88. Deoxyguanylate kinase (dGMP:ATP) (DGK1), EC 2.7.4.8
   ATP + DGMP <=> ADP + DGDP  (cytosol)
   Genes: WP_002548746.1 or WP_063811500.1

89. Nucleoside-diphosphate kinase (ATP:dGDP) (NDPK5), EC 2.7.4.6
   ATP + DGDP <=> ADP + DGTP  (cytosol)
   Genes: WP_042842647.1

90. Nucleoside triphosphate pyrophosphorylase (dgtp) (NTPP1), EC 3.6.1.19
   DGTP + H2O => DGMP + H+ + Diphosphate  (cytosol)
   Genes: WP_063810917.1

91. 5'-nucleotidase (dGMP) (NTD8), EC 3.1.3.89
   DGMP + H2O => Deoxyguanosine + Phosphate  (cytosol)
   Genes: WP_063811613.1

92. Nucleoside triphosphate tripolyhydrolase (NTPTP1), EC 3.1.5.1
   DGTP + H2O => Deoxyguanosine + Inorganic triphosphate  (cytosol)
   Genes: WP_002548504.1

93. Ribonucleoside-diphosphate reductase (UDP) (RNDR4), EC 1.17.4.1
   Reduced thioredoxin + UDP => DUDP + H2O + Oxidized thioredoxin  (cytosol)
   Genes: WP_002548519.1 or WP_063811185.1 or (WP_063811736.1 and WP_063811737.1)

94. Ribonucleoside triphosphate reductase  ATP (RNTR1), EC 1.17.4.2
   ATP + Reduced thioredoxin => DATP + H2O + Oxidized thioredoxin  (cytosol)
   Genes: WP_063811757.1

95. Ribonucleoside triphosphate reductase  GTP (RNTR2), EC 1.17.4.2
   GTP + Reduced thioredoxin => DGTP + H2O + Oxidized thioredoxin  (cytosol)
   Genes: WP_063811757.1